Cornified envelope formation - Streptomyces sp. 11-1-2
KEGG pathway strq04382
Organism: Streptomyces sp. 11-1-2 (Prokaryotes > Bacteria > Actinomycetota > Streptomyces)
Projected from a reference pathway through KEGG orthologs, so not all of it need apply to this organism.
Only part of this genome's gene assignments is listed here.
Class: Organismal Systems > Development and regeneration

Genes
  CGL27_01580: histidine ammonia-lyase [K01745; EC 4.3.1.3]
